One subsystem of Path2Models BMID000000141792, a genome-scale metabolic model of Rhodococcus equi (strain 103S): 4 reactions and 3 genes.
The model assigns no subsystems; reactions are grouped by the KEGG pathway of their KEGG reaction, so a group may be only a fragment of its pathway. Arrows are two-way because the pipeline did not curate directions.

1. FMNH2:NAD+ oxidoreductase, EC 1.5.1.-, 1.5.1.29, 1.5.1.39, 1.5.1.41, 1.5.1.42
   2 H(+) + NADH(2-) + flavin mononucleotide <=> FMNH2 + NAD(+)  (intracellular)
   Genes: REQ_12740 or MetaCyc_GHKP_4253_MONOMER or MetaCyc_GHKP_4432_MONOMER

2. R06696
   H2O + Dihydrokalafungin <=> dioxygen + 5-Deoxodihydrokalafungin  (intracellular)

3. R09308, EC 4.2.1.-
   H2O + (S)-DNPA <=> 2-((1R,3S),-1',9'-dihydroxy-1'-methyl-10'-oxo-3',4',5',10'-tetrahydro-1H-benzo[g]isochromen-3'-yl)acetate  (intracellular)

4. R09307
   (S)-4-(3'-acetyl-5'-hydroxy-4'-oxo-1',4'-dihydronapthalen-2'-yl)-3-hydroxybutanoate <=> 2-((1R,3S),-1',9'-dihydroxy-1'-methyl-10'-oxo-3',4',5',10'-tetrahydro-1H-benzo[g]isochromen-3'-yl)acetate  (intracellular)

Subsystem: Biosynthesis of type II polyketide products